De Novo Triacylglycerol Biosynthesis TG(14:1(9Z)/18:2(9Z,12Z)/22:4(7Z,10Z,13Z,16Z)) (SMP0073277, PW074293)

Organism: Bos taurus
Category: Metabolic

Description:
A triglyceride (TG, triacylglycerol, TAG, or triacylglyceride) is an ester derived from glycerol and three fatty acids. Triglycerides are the main constituents of body fat in humans and other animals, as well as vegetable fat. They are also present in the blood to enable the bidirectional transference of adipose fat and blood glucose from the liver, and are a major component of human skin oils (Wikipedia). De novo biosynthesis of triglycerides is also known as the phosphatidic acid pathway, and it is mainly associated with the liver and adipose tissue. All membrane-localized enzymes are coloured dark green in the image. First, dihydroxyacetone phosphate (or glycerone phosphate) from glycolysis is used by the cytosolic enzyme glycerol-3-phosphate dehydrogenase [NAD(+)] to synthesize sn-glycerol 3-phosphate. Second, the mitochondrial outer membrane enzyme glycerol-3-phosphate acyltransferase esterifies an acyl-group to the sn-1 position of sn-glycerol 3-phosphate to form 1-acyl-sn-glycerol 3-phosphate (lysophosphatidic acid or LPA). The next three steps are localized to the endoplasmic reticulum membrane. The enzyme 1-acyl-sn-glycerol-3-phosphate acyltransferase converts LPA into phosphatidic acid (1,2-diacyl-sn-glycerol 3-phosphate) by esterifying an acyl-group to the sn-2 position of the glycerol backbone. Next, magnesium-dependent phosphatidate phosphatase catalyzes the conversion of phosphatidic acid into diacylglycerol. Last, the enzyme diacylglycerol O-acyltransferase synthesizes triacylglycerol from diacylglycerol and a fatty acyl-CoA.

Reactions and transport:
1. NADH + Dihydroxyacetone phosphate + Hydrogen Ion => NAD + Glycerol 3-phosphate; enzyme: Glycerol-3-phosphate dehydrogenase [NAD(+)], cytoplasmic (GPD1)
2. Myristoleoyl-CoA + Glycerol 3-phosphate => Coenzyme A + LPA(14:1(9Z)/0:0); enzyme: Dihydroxyacetone phosphate acyltransferase (GNPAT)
3. Transport: LPA(14:1(9Z)/0:0) [Mitochondrial Outer Membrane] => LPA(14:1(9Z)/0:0) [Endoplasmic Reticulum Membrane]
4. Linoleoyl-CoA + LPA(14:1(9Z)/0:0) => Coenzyme A + PA(14:1(9Z)/18:2(9Z,12Z)); enzyme: 1-acyl-sn-glycerol-3-phosphate acyltransferase alpha (AGPAT1)
5. Water + PA(14:1(9Z)/18:2(9Z,12Z)) => DG(14:1(9Z)/18:2(9Z,12Z)/0:0) + Phosphate; enzyme: Lipin 1 (LPIN1)
6. DG(14:1(9Z)/18:2(9Z,12Z)/0:0) + Adrenoyl-CoA => Coenzyme A + TG(14:1(9Z)/18:2(9Z,12Z)/22:4(7Z,10Z,13Z,16Z)); enzyme: Diacylglycerol O-acyltransferase 1 (DGAT1)

Linked pathways:
Glycolysis via Dihydroxyacetone phosphate

Proteins:
Glycerol-3-phosphate dehydrogenase [NAD(+)], cytoplasmic (GPD1, Q5EA88); Dihydroxyacetone phosphate acyltransferase (GNPAT, A4IF87); Lipin 1 (LPIN1, E1BPE8); Diacylglycerol O-acyltransferase 1 (DGAT1, Q8MK44); 1-acyl-sn-glycerol-3-phosphate acyltransferase alpha (AGPAT1, Q95JH2)

Metabolites:
Adrenoyl-CoA; Coenzyme A; DG(14:1(9Z)/18:2(9Z,12Z)/0:0); Dihydroxyacetone phosphate; Glycerol 3-phosphate; Hydrogen Ion; LPA(14:1(9Z)/0:0); Linoleoyl-CoA; Myristoleoyl-CoA; NAD; NADH; PA(14:1(9Z)/18:2(9Z,12Z)); Phosphate; TG(14:1(9Z)/18:2(9Z,12Z)/22:4(7Z,10Z,13Z,16Z)); Water